A KEGG organism pathway
Organism: Cedecea neteri ND14a (Prokaryotes > Bacteria > Enterobacteria > Cedecea)
The steps and any description are KEGG's general ones. This genome's genes are matched to them by orthology.

Reaction sequence 1:
(1) GTP => 2,5-Diamino-6-(5-phospho-D-ribosylamino)pyrimidin-4(3H)-one. GTP + 4 H2O <=> Formate + 2,5-Diamino-6-(5-phospho-D-ribosylamino)pyrimidin-4(3H)-one + 2 Orthophosphate (R00425, EC 3.5.4.25). Catalysed by GTP cyclohydrolase II: ribA (LH86_16935).
(2) 2,5-Diamino-6-(5-phospho-D-ribosylamino)pyrimidin-4(3H)-one => 5-Amino-6-(5'-phosphoribosylamino)uracil. 2,5-Diamino-6-(5-phospho-D-ribosylamino)pyrimidin-4(3H)-one + H2O <=> 5-Amino-6-(5'-phosphoribosylamino)uracil + Ammonia (R03459, EC 3.5.4.26). Catalysed by diaminohydroxyphosphoribosylaminopyrimidine deaminase / 5-amino-6-(5-phosphoribosylamino)uracil reductase: ribD (LH86_10215).
(3) 5-Amino-6-(5'-phosphoribosylamino)uracil => 5-Amino-6-(5'-phospho-D-ribitylamino)uracil. 5-Amino-6-(5'-phospho-D-ribitylamino)uracil + NADP+ <=> 5-Amino-6-(5'-phosphoribosylamino)uracil + NADPH + H+ (R03458, EC 1.1.1.193). Catalysed by diaminohydroxyphosphoribosylaminopyrimidine deaminase / 5-amino-6-(5-phosphoribosylamino)uracil reductase: ribD.
(4) 5-Amino-6-(5'-phospho-D-ribitylamino)uracil => 5-Amino-6-(1-D-ribitylamino)uracil. 5-Amino-6-(5'-phospho-D-ribitylamino)uracil + H2O <=> 5-Amino-6-(1-D-ribitylamino)uracil + Orthophosphate (R07280, EC 3.1.3.104). Catalysed by FMN hydrolase / 5-amino-6-(5-phospho-D-ribitylamino)uracil phosphatase: LH86_11845; FMN hydrolase / 5-amino-6-(5-phospho-D-ribitylamino)uracil phosphatase: LH86_06070.
(5) New starting compound: D-Ribulose 5-phosphate => L-3,4-Dihydroxybutan-2-one 4-phosphate. D-Ribulose 5-phosphate <=> L-3,4-Dihydroxybutan-2-one 4-phosphate + Formate (R07281, EC 4.1.99.12). Catalysed by 3,4-dihydroxy 2-butanone 4-phosphate synthase: ribB (LH86_02215).
(6) 5-Amino-6-(1-D-ribitylamino)uracil + L-3,4-Dihydroxybutan-2-one 4-phosphate => 6,7-Dimethyl-8-(D-ribityl)lumazine. 5-Amino-6-(1-D-ribitylamino)uracil + L-3,4-Dihydroxybutan-2-one 4-phosphate <=> 6,7-Dimethyl-8-(D-ribityl)lumazine + 2 H2O + Orthophosphate (R04457, EC 2.5.1.78). Catalysed by 6,7-dimethyl-8-ribityllumazine synthase: ribH (LH86_10220).
(7) 6,7-Dimethyl-8-(D-ribityl)lumazine => Riboflavin. 2 6,7-Dimethyl-8-(D-ribityl)lumazine <=> Riboflavin + 5-Amino-6-(1-D-ribitylamino)uracil (R00066, EC 2.5.1.9). Catalysed by riboflavin synthase: LH86_14055.
(8) Riboflavin => FMN. ATP + Riboflavin <=> ADP + FMN (R00549, EC 2.7.1.26). Catalysed by riboflavin kinase / FMN adenylyltransferase: LH86_08760.
(9) FMN => FAD. ATP + FMN <=> Diphosphate + FAD (R00161, EC 2.7.7.2). Catalysed by riboflavin kinase / FMN adenylyltransferase: LH86_08760.

Further reactions:
- FMN => Riboflavin. FMN + H2O <=> Riboflavin + Orthophosphate (R00548, EC 3.1.3.102, 3.1.3.2). Catalysed by acid phosphatase (class B): aphA (LH86_06685); acid phosphatase (class A): LH86_13620; FMN hydrolase / 5-amino-6-(5-phospho-D-ribitylamino)uracil phosphatase: LH86_11845; FMN hydrolase / 5-amino-6-(5-phospho-D-ribitylamino)uracil phosphatase: LH86_06070.
- Riboflavin => Reduced riboflavin. Reduced riboflavin + NADP+ <=> Riboflavin + NADPH + H+ (R05707, EC 1.5.1.41). Catalysed by NAD(P)H-flavin reductase: fre (LH86_06205).
- FMN => Reduced FMN. Reduced FMN + NAD+ <=> FMN + NADH + H+ (R05705, EC 1.5.1.41). Catalysed by NAD(P)H-flavin reductase: fre.
- Dimethylallyl phosphate + Reduced FMN => Prenylated FMNH2. Dimethylallyl phosphate + Reduced FMN <=> Prenylated FMNH2 + Orthophosphate (R11225, EC 2.5.1.129). Catalysed by flavin prenyltransferase: LH86_20355.
- FMN => Reduced FMN. Reduced FMN + NADP+ <=> FMN + NADPH + H+ (R05706, EC 1.5.1.38). Catalysed by FMN reductase: LH86_12300.
- Riboflavin => Reduced riboflavin. Reduced riboflavin + NAD+ <=> Riboflavin + NADH + H+ (R09750, EC 1.5.1.41). Catalysed by NAD(P)H-flavin reductase: fre.
- Dimethylallyl diphosphate => Dimethylallyl phosphate. Dimethylallyl diphosphate + H2O <=> Dimethylallyl phosphate + Orthophosphate (R12896, EC 3.6.1.-). Catalysed by ADP-ribose diphosphatase: nudF (LH86_02190); phosphatase NudJ: LH86_13320.
- Prenol => Dimethylallyl phosphate. Prenol + ATP <=> Dimethylallyl phosphate + ADP (R12897, EC 2.7.1.-). Catalysed by hydroxyethylthiazole kinase: LH86_19480.

Name of this pathway: Riboflavin metabolism - Cedecea neteri ND14a
KEGG pathway cen00740
Class: Metabolism > Metabolism of cofactors and vitamins

Modules complete in this genome:
- Riboflavin biosynthesis, plants and bacteria, GTP => riboflavin/FMN/FAD (M00125)
